Betaproteobacteria_bacterium (AuReMe/HoloInteract), a genome-scale metabolic model of Betaproteobacteria bacterium: subsystems with one or two reactions (part 5 of 5)

- a long-chain fatty acid + CoA + ATP -> a long-chain fatty acyl-CoA + diphosphate + AMP in the cytosol. long-chain-fatty-acid--CoA ligase, encoded by IPN24_19420.
Subsystem: phosphatidylcholine acyl editing

- a long-chain fatty acid + CoA + ATP -> a long-chain fatty acyl-CoA + diphosphate + AMP in the cytosol. long-chain-fatty-acid--CoA ligase, encoded by IPN24_19420.
Subsystem: alkane biosynthesis II

- a long-chain fatty acid + CoA + ATP -> a long-chain fatty acyl-CoA + diphosphate + AMP in the cytosol. long-chain-fatty-acid--CoA ligase, encoded by IPN24_19420.
Subsystem: long chain fatty acid ester synthesis (engineered)

- a long-chain fatty acid + CoA + ATP -> a long-chain fatty acyl-CoA + diphosphate + AMP in the cytosol. long-chain-fatty-acid--CoA ligase, encoded by IPN24_19420.
Subsystem: long-chain fatty acid activation

- a long-chain fatty acid + CoA + ATP -> a long-chain fatty acyl-CoA + diphosphate + AMP in the cytosol. long-chain-fatty-acid--CoA ligase, encoded by IPN24_19420.
Subsystem: wax esters biosynthesis II

- a CDP-diacylglycerol + a phosphatidylglycerol -> a cardiolipin + CMP + H+ in the cytosol. cardiolipin synthase B, encoded by (IPN24_14005) or (IPN24_06030).
Subsystem: cardiolipin and phosphatidylethanolamine biosynthesis (Xanthomonas)

- sulfur(0) + hydrosulfide -> a polysulfide + H+ in the cytosol. RXN-8380, no gene assigned.
- a polysulfide + H2 -> hydrogen sulfide + a polysulfide in the cytosol. polysulfide reductase NrfD, encoded by (IPN24_03170) or (IPN24_05385).
Subsystem: sulfur reduction II (via polysulfide)

- H+ + molybdopterin + ATP -> molybdopterin adenine dinucleotide + diphosphate in the cytosol. molybdopterin adenylyltransferase, encoded by IPN24_18950.
Subsystem: bis(tungstenpterin) cofactor biosynthesis

- H+ + molybdopterin + ATP -> molybdopterin adenine dinucleotide + diphosphate in the cytosol. molybdopterin adenylyltransferase, encoded by IPN24_18950.
- molybdopterin adenine dinucleotide + molybdate + H+ -> MoO2-molybdopterin cofactor + AMP + H2O in the cytosol. molybdopterin molybdotransferase MoeA, encoded by IPN24_04465.
Subsystem: molybdenum cofactor biosynthesis

- β-D-fructofuranose 1-phosphate <-> glycerone phosphate + D-glyceraldehyde in the cytosol. class I fructose-bisphosphate aldolase, encoded by (IPN24_10670) or (IPN24_08870).
- D-glyceraldehyde 3-phosphate <-> glycerone phosphate in the cytosol. triose-phosphate isomerase, encoded by (IPN24_00930) or (IPN24_01725).
Subsystem: sucrose degradation V (sucrose alpha-glucosidase)

- 2-aminoprop-2-enoate + H2O -> pyruvate + ammonium in the cytosol. 2-Aminoacrylate aminohydrolase, no gene assigned.
Subsystem: (Z)-phenylmethanethial S-oxide biosynthesis

- 2-aminoprop-2-enoate + H2O -> pyruvate + ammonium in the cytosol. 2-Aminoacrylate aminohydrolase, no gene assigned.
Subsystem: propanethial S-oxide biosynthesis

- 2-aminoprop-2-enoate + H2O -> pyruvate + ammonium in the cytosol. 2-Aminoacrylate aminohydrolase, no gene assigned.
Subsystem: methiin metabolism

- 2-aminoprop-2-enoate + H2O -> pyruvate + ammonium in the cytosol. 2-Aminoacrylate aminohydrolase, no gene assigned.
Subsystem: ethiin metabolism

- 2-aminoprop-2-enoate + H2O -> pyruvate + ammonium in the cytosol. 2-Aminoacrylate aminohydrolase, no gene assigned.
Subsystem: alliin metabolism

- 3-oxopropanoate + NADPH + H+ -> 3-hydroxypropanoate + NADP+ in the cytosol. malonic semialdehyde reductase, encoded by IPN24_04610.
Subsystem: PWY-8120

- 3-oxopropanoate + NADPH + H+ -> 3-hydroxypropanoate + NADP+ in the cytosol. malonic semialdehyde reductase, encoded by IPN24_04610.
- carbamate + 2 H+ -> CO2 + ammonium in the cytosol. cyanase, no gene assigned.
Subsystem: uracil degradation III

- UDP-N-acetyl-α-D-muramoyl-L-alanyl-γ-D-glutamyl-L-lysyl-D-alanyl-D-alanine + di-trans,octa-cis-undecaprenyl phosphate <-> Und-PP-Mur2Ac-L-Ala-γ-D-Glu-L-Lys-D-Ala-D-Ala + UMP in the cytosol. phospho-N-acetylmuramoyl-pentapeptide- transferase, encoded by IPN24_16250.
Subsystem: peptidoglycan biosynthesis II (staphylococci)

- UDP-N-acetyl-α-D-muramoyl-L-alanyl-γ-D-glutamyl-L-lysyl-D-alanyl-D-alanine + di-trans,octa-cis-undecaprenyl phosphate <-> Und-PP-Mur2Ac-L-Ala-γ-D-Glu-L-Lys-D-Ala-D-Ala + UMP in the cytosol. phospho-N-acetylmuramoyl-pentapeptide- transferase, encoded by IPN24_16250.
Subsystem: peptidoglycan biosynthesis IV (Enterococcus faecium)

- (2E,6E)-farnesyl diphosphate + 8 3-methylbut-3-en-1-yl diphosphate -> di-trans,octa-cis-undecaprenyl diphosphate + 8 diphosphate in the cytosol. di-trans,poly-cis-decaprenylcistransferase, encoded by IPN24_14945.
- di-trans,octa-cis-undecaprenyl diphosphate + H2O -> H+ + di-trans,octa-cis-undecaprenyl phosphate + phosphate in the cytosol. undecaprenyl-diphosphate phosphatase, encoded by IPN24_07510.
Subsystem: di-trans,poly-cis-undecaprenyl phosphate biosynthesis

- all-trans-hexaprenyl diphosphate + 4-Hydroxybenzoate -> 4-hydroxy-3-hexaprenylbenzoate + diphosphate in the cytosol. 4-hydroxybenzoate octaprenyltransferase, encoded by IPN24_12025.
Subsystem: ubiquinol-6 biosynthesis from 4-hydroxybenzoate (eukaryotic)

- S-adenosyl-L-methionine + demethylmenaquinol-7 -> menaquinol-7 + S-adenosyl-L-homocysteine + H+ in the cytosol. bifunctional demethylmenaquinone methyltransferase/2-methoxy-6-polyprenyl-1,4-benzoquinol methylase UbiE, encoded by IPN24_19980.
Subsystem: menaquinol-7 biosynthesis

- S-adenosyl-L-methionine + demethylmenaquinol-9 -> menaquinol-9 + S-adenosyl-L-homocysteine + H+ in the cytosol. bifunctional demethylmenaquinone methyltransferase/2-methoxy-6-polyprenyl-1,4-benzoquinol methylase UbiE, encoded by IPN24_19980.
Subsystem: menaquinol-9 biosynthesis

- S-adenosyl-L-methionine + demethylmenaquinol-6 -> menaquinol-6 + S-adenosyl-L-homocysteine + H+ in the cytosol. bifunctional demethylmenaquinone methyltransferase/2-methoxy-6-polyprenyl-1,4-benzoquinol methylase UbiE, encoded by IPN24_19980.
Subsystem: menaquinol-6 biosynthesis

- all-trans-heptaprenyl diphosphate + 4-Hydroxybenzoate -> 4-hydroxy-3-heptaprenylbenzoate + diphosphate in the cytosol. 4-hydroxybenzoate octaprenyltransferase, encoded by IPN24_12025.
- H+ + 4-hydroxy-3-heptaprenylbenzoate -> 2-heptaprenylphenol + CO2 in the cytosol. 4-hydroxy-3-polyprenylbenzoate decarboxylase, encoded by IPN24_12060.
Subsystem: ubiquinol-7 biosynthesis (prokaryotic)

- all-trans-heptaprenyl diphosphate + 4-Hydroxybenzoate -> 4-hydroxy-3-heptaprenylbenzoate + diphosphate in the cytosol. 4-hydroxybenzoate octaprenyltransferase, encoded by IPN24_12025.
Subsystem: ubiquinol-7 biosynthesis (eukaryotic)

- all-trans-decaprenyl diphosphate + 4-Hydroxybenzoate -> 4-hydroxy-3-decaprenylbenzoate + diphosphate in the cytosol. 4-hydroxybenzoate octaprenyltransferase, encoded by IPN24_12025.
Subsystem: ubiquinol-10 biosynthesis (eukaryotic)

- all-trans-decaprenyl diphosphate + 4-Hydroxybenzoate -> 4-hydroxy-3-decaprenylbenzoate + diphosphate in the cytosol. 4-hydroxybenzoate octaprenyltransferase, encoded by IPN24_12025.
- 4-hydroxy-3-decaprenylbenzoate + H+ -> 2-decaprenylphenol + CO2 in the cytosol. 4-hydroxy-3-polyprenylbenzoate decarboxylase, encoded by IPN24_12060.
Subsystem: ubiquinol-10 biosynthesis (prokaryotic)

- a (3R)-3-hydroxydodecanoyl-[acp] -> a (2E)-dodec-2-enoyl-[acp] + H2O in the cytosol. 3-hydroxyacyl-ACP dehydratase FabZ, encoded by IPN24_14910.
Subsystem: oleate biosynthesis IV (anaerobic)

- palmitate + CoA + ATP -> palmitoyl-CoA + diphosphate + AMP in the cytosol. long-chain-fatty-acid--CoA ligase, encoded by IPN24_19420.
Subsystem: stearate biosynthesis I (animals and fungi)

- palmitate + CoA + ATP -> palmitoyl-CoA + diphosphate + AMP in the cytosol. long-chain-fatty-acid--CoA ligase, encoded by IPN24_19420.
Subsystem: sphingosine and sphingosine-1-phosphate metabolism

- palmitate + CoA + ATP -> palmitoyl-CoA + diphosphate + AMP in the cytosol. long-chain-fatty-acid--CoA ligase, encoded by IPN24_19420.
Subsystem: ceramide and sphingolipid recycling and degradation (yeast)

- oleate + CoA + ATP -> oleoyl-CoA + AMP + diphosphate in the cytosol. long-chain-fatty-acid--CoA ligase, encoded by IPN24_19420.
Subsystem: oleate biosynthesis I (plants)

- oleate + CoA + ATP -> oleoyl-CoA + AMP + diphosphate in the cytosol. long-chain-fatty-acid--CoA ligase, encoded by IPN24_19420.
Subsystem: linoleate biosynthesis II (animals)

- a (3R)-3-hydroxydecanoyl-[acp] -> a (2E)-dec-2-enoyl-[acp] + H2O in the cytosol. 3-hydroxyacyl-ACP dehydratase FabZ, encoded by IPN24_14910.
Subsystem: (5Z)-dodecenoate biosynthesis I

- 4-sulfocatechol + dioxygen -> 2 H+ + 3-sulfomuconate in the cytosol. protocatechuate 3,4-dioxygenase, encoded by IPN24_02240.
Subsystem: 4-sulfocatechol degradation

- arsenate + glutathione + a reduced glutaredoxin + 2 H+ -> arsenous acid + a [glutaredoxin]-glutathione disulfide + H2O in the cytosol. arsenate reductase ArsC, encoded by IPN24_17170.
Subsystem: arsenic detoxification (plants)

- arsenate + glutathione + a reduced glutaredoxin + 2 H+ -> arsenous acid + a [glutaredoxin]-glutathione disulfide + H2O in the cytosol. arsenate reductase ArsC, encoded by IPN24_17170.
Subsystem: arsenate detoxification III

- MoO2-molybdopterin cofactor + GTP + H+ -> guanylyl molybdenum cofactor + diphosphate in the cytosol. molybdenum cofactor guanylyltransferase, encoded by (IPN24_04460) or (IPN24_15595).
Subsystem: guanylyl molybdenum cofactor biosynthesis

- nitrate [cytosol] + 2 H+ [cytosol] + a menaquinol [cytosol] -> nitrite [cytosol] + H2O [cytosol] + a menaquinone [cytosol] + 2 H+ [extracellular]. nitrate reductase subunit alpha, encoded by (IPN24_17790) or (IPN24_17785) or (IPN24_17800).
Subsystem: nitrate reduction VIII (dissimilatory)

- nitrate [cytosol] + 2 H+ [cytosol] + a menaquinol [cytosol] -> nitrite [cytosol] + H2O [cytosol] + a menaquinone [cytosol] + 2 H+ [extracellular]. nitrate reductase subunit alpha, encoded by (IPN24_17790) or (IPN24_17785) or (IPN24_17800).
Subsystem: nitrate reduction III (dissimilatory)

- H2 + an oxidized electron carrier <-> a reduced two electron carrier in the cytosol. Ni/Fe-hydrogenase, b-type cytochrome subunit, encoded by (IPN24_05500) or (IPN24_05490).
Subsystem: hydrogen oxidation I (aerobic)

- D-sedoheptulose 7-phosphate -> D-glycero-D-manno-heptose 7-phosphate in the cytosol. phosphoheptose isomerase, encoded by IPN24_16485.
Subsystem: GDP-D-glycero-alpha-D-manno-heptose biosynthesis

- acetyl-CoA + a [carboxyl-carrier protein dimer]-N6-carboxybiotinyl-L-lysine -> malonyl-CoA + a [biotin carboxyl-carrier-protein dimer]-N6-biotinyl-L-lysine in the cytosol. acetyl-CoA carboxylase carboxyltransferase subunit beta, encoded by IPN24_13215.
Subsystem: candicidin biosynthesis

- carbamate + 2 H+ -> CO2 + ammonium in the cytosol. cyanase, no gene assigned.
Subsystem: allantoin degradation IV (anaerobic)

- carbamate + 2 H+ -> CO2 + ammonium in the cytosol. cyanase, no gene assigned.
Subsystem: cyanuric acid degradation II

- carbamate + 2 H+ -> CO2 + ammonium in the cytosol. cyanase, no gene assigned.
- hydrogencarbonate + H+ <-> CO2 + H2O in the cytosol. carbonic anhydrase, encoded by (IPN24_09245) or (IPN24_10950) or (IPN24_17810).
Subsystem: cyanate degradation

- carbamate + 2 H+ -> CO2 + ammonium in the cytosol. cyanase, no gene assigned.
Subsystem: cyanuric acid degradation I

- carbamate + 2 H+ -> CO2 + ammonium in the cytosol. cyanase, no gene assigned.
Subsystem: urea degradation I

- a menaquinone [cytosol] + 2 H+ [cytosol] + H2 [extracellular] <-> a menaquinol [cytosol] + 2 H+ [extracellular]. hydrogen:menaquinone oxidoreductase, encoded by (IPN24_05450) or (IPN24_05495).
Subsystem: hydrogen to dimethyl sulfoxide electron transfer

- a menaquinone [cytosol] + 2 H+ [cytosol] + H2 [extracellular] <-> a menaquinol [cytosol] + 2 H+ [extracellular]. hydrogen:menaquinone oxidoreductase, encoded by (IPN24_05450) or (IPN24_05495).
Subsystem: hydrogen to trimethylamine N-oxide electron transfer

- a ubiquinone + sn-glycerol 3-phosphate -> a ubiquinol + glycerone phosphate in the cytosol. sn-glycerol 3-phosphate:ubiquinone oxidoreductase, encoded by (IPN24_03630) or (IPN24_03635) or (IPN24_02825) or (IPN24_10515).
Subsystem: glycerol-3-phosphate to cytochrome bo oxidase electron transfer

- a ubiquinone + NADH + H+ -> a ubiquinol + NAD+ in the cytosol. NADH-quinone oxidoreductase subunit B, encoded by (IPN24_00975) or (IPN24_00985) or (IPN24_00995) or (IPN24_00970) or (IPN24_00990) or (IPN24_01005) or (IPN24_04110) or (IPN24_00955) or (IPN24_00980) or (IPN24_04065) or (IPN24_00960) or (IPN24_04075) or (IPN24_01010).
Subsystem: NADH to cytochrome bo oxidase electron transfer II

- a ubiquinone + NADH + H+ -> a ubiquinol + NAD+ in the cytosol. NADH-quinone oxidoreductase subunit B, encoded by (IPN24_00975) or (IPN24_00985) or (IPN24_00995) or (IPN24_00970) or (IPN24_00990) or (IPN24_01005) or (IPN24_04110) or (IPN24_00955) or (IPN24_00980) or (IPN24_04065) or (IPN24_00960) or (IPN24_04075) or (IPN24_01010).
- a ubiquinol [cytosol] + 2 H+ [cytosol] + nitrate [cytosol] -> a ubiquinone [cytosol] + 2 H+ [extracellular] + nitrite [cytosol] + H2O [cytosol]. nitrate reductase subunit alpha, encoded by (IPN24_17790) or (IPN24_17785) or (IPN24_17800).
Subsystem: nitrate reduction VIIIb (dissimilatory)

- a ubiquinone + NADH + H+ -> a ubiquinol + NAD+ in the cytosol. NADH-quinone oxidoreductase subunit B, encoded by (IPN24_00975) or (IPN24_00985) or (IPN24_00995) or (IPN24_00970) or (IPN24_00990) or (IPN24_01005) or (IPN24_04110) or (IPN24_00955) or (IPN24_00980) or (IPN24_04065) or (IPN24_00960) or (IPN24_04075) or (IPN24_01010).
Subsystem: NADH to cytochrome bd oxidase electron transfer II

- (3E,5Z)-tetradeca-3,5-dienoyl-CoA + H2O -> H+ + (3E,5Z)-tetradeca-3,5-dienoate + CoA in the cytosol. acyl-CoA thioesterase, encoded by (IPN24_19965) or (IPN24_19425) or (IPN24_01175).
Subsystem: oleate beta-oxidation (thioesterase-dependent, yeast)

- prenyl diphosphate + an adenosine37 in tRNA -> N6-(3-methylbut-2-en-1-yl)-adenosine37 in tRNA + diphosphate in the cytosol. tRNA (adenosine(37)-N6)-dimethylallyltransferase MiaA, encoded by IPN24_16090.
Subsystem: cis-zeatin biosynthesis

- a uridine34 in tRNA + GTP + a 5,10-methylenetetrahydrofolate + an oxidized electron carrier + glycine + H2O -> a 5-carboxymethylaminomethyluridine34 in tRNA + GDP + phosphate + a 7,8-dihydrofolate + 2 H+ + a reduced two electron carrier in the cytosol. tRNA uridine-5-carboxymethylaminomethyl(34) synthesis GTPase MnmE, encoded by (IPN24_10375) or (IPN24_10420).
Subsystem: tRNA-uridine 2-thiolation (yeast mitochondria)

- an [oxidized DsbA protein] + two reduced cysteine residues in a protein -> a [reduced DsbA protein] + an intra-protein disulfide in the cytosol. DsbA family oxidoreductase, encoded by IPN24_05315.
Subsystem: periplasmic disulfide bond formation

- xanthine + NAD+ + H2O <-> urate + NADH + H+ in the cytosol. xanthine dehydrogenase small subunit, encoded by IPN24_05190.
Subsystem: caffeine degradation III (bacteria, via demethylation)

- xanthine + NAD+ + H2O <-> urate + NADH + H+ in the cytosol. xanthine dehydrogenase small subunit, encoded by IPN24_05190.
Subsystem: theophylline degradation

- an octanoyl-[acp] + a [lipoyl-carrier protein]-L-lysine -> a [lipoyl-carrier protein] N6-octanoyl-L-lysine + a soluble [acyl-carrier protein] + H+ in the cytosol. lipoyl(octanoyl) transferase LipB, encoded by IPN24_09965.
- 2 S-adenosyl-L-methionine + a [lipoyl-carrier protein] N6-octanoyl-L-lysine + an [Fe-S] cluster scaffold protein carrying a [4Fe-4S]+2 cluster + 6 H+ + 2 a reduced ferredoxin [iron-sulfur] cluster -> a [lipoyl-carrier protein]-N6-[(R)-dihydrolipoyl]-L-lysine + 2 5'-deoxyadenosine + 2 L-methionine + an [Fe-S] cluster scaffold protein + 2 S2- + 4 Fe2+ + 2 an oxidized ferredoxin [iron-sulfur] cluster in the cytosol. lipoyl synthase, encoded by IPN24_09960.
Subsystem: lipoate biosynthesis and incorporation I

- 2 S-adenosyl-L-methionine + a [lipoyl-carrier protein] N6-octanoyl-L-lysine + an [Fe-S] cluster scaffold protein carrying a [4Fe-4S]+2 cluster + 6 H+ + 2 a reduced ferredoxin [iron-sulfur] cluster -> a [lipoyl-carrier protein]-N6-[(R)-dihydrolipoyl]-L-lysine + 2 5'-deoxyadenosine + 2 L-methionine + an [Fe-S] cluster scaffold protein + 2 S2- + 4 Fe2+ + 2 an oxidized ferredoxin [iron-sulfur] cluster in the cytosol. lipoyl synthase, encoded by IPN24_09960.
Subsystem: lipoate biosynthesis and incorporation II

- an [MbtD non-ribosomal peptide synthase] + malonyl-CoA -> CoA + a malonyl-[MbtD non-ribosomal peptide synthase] in the cytosol. ACP S-malonyltransferase, encoded by IPN24_14070.
Subsystem: mycobactin biosynthesis

- a 3,5,7,9,11,13,15-hepta-oxo-hexadecanoyl-[PKS-acp] + NADPH + H+ -> 9-hydroxy-3,5,7,11,13,15-hexaoxohexadecanoyl-[PKS-acp] + NADP+ in the cytosol. aldo/keto reductase, encoded by (IPN24_01295) or (IPN24_11450) or (IPN24_01575) or (IPN24_07040) or (IPN24_02275).
Subsystem: actinorhodin biosynthesis

- succinate [extracellular] + a plastoquinone [cytosol] -> fumarate [extracellular] + a plastoquinol [cytosol]. succinate dehydrogenase flavoprotein subunit, encoded by (IPN24_01875) or (IPN24_01880).
Subsystem: succinate to plastoquinol oxidase

- succinate [extracellular] + a plastoquinone [cytosol] -> fumarate [extracellular] + a plastoquinol [cytosol]. succinate dehydrogenase flavoprotein subunit, encoded by (IPN24_01875) or (IPN24_01880).
Subsystem: succinate to chytochrome c oxidase via cytochrome c6

- succinate [extracellular] + a plastoquinone [cytosol] -> fumarate [extracellular] + a plastoquinol [cytosol]. succinate dehydrogenase flavoprotein subunit, encoded by (IPN24_01875) or (IPN24_01880).
Subsystem: succinate to cytochrome c oxidase via plastocyanin

- CMP-3-deoxy-β-D-manno-octulosonate + lipid IVA (Brucella) -> α-Kdo-(2→6)-lipid IVA (Brucella) + CMP + H+ in the cytosol. lipid IV(A) 3-deoxy-D-manno-octulosonic acid transferase, encoded by IPN24_06630.
Subsystem: Kdo transfer to lipid IVA (Brucella)

- CMP-3-deoxy-β-D-manno-octulosonate + lipid IVA (H. pylori) -> α-Kdo-(2→6)-lipid IVA (H. pylori) + CMP + H+ in the cytosol. lipid IV(A) 3-deoxy-D-manno-octulosonic acid transferase, encoded by IPN24_06630.
Subsystem: Kdo transfer to lipid IVA (H. pylori)

- leukotriene C4 + a proteinogenic amino acid -> an α-(γ-L-glutamyl)-L-amino acid + leukotriene D4 in the cytosol. gamma-glutamyltransferase, encoded by IPN24_05665.
Subsystem: leukotriene biosynthesis

- 2-hydroxychromene-2-carboxylate <-> trans-O-hydroxybenzylidenepyruvate in the cytosol. 2-hydroxychromene-2-carboxylate isomerase, encoded by (IPN24_05675) or (IPN24_06420) or (IPN24_06375).
Subsystem: naphthalene degradation (aerobic)

- 2-hydroxychromene-2-carboxylate <-> trans-O-hydroxybenzylidenepyruvate in the cytosol. 2-hydroxychromene-2-carboxylate isomerase, encoded by (IPN24_05675) or (IPN24_06420) or (IPN24_06375).
Subsystem: carbaryl degradation

- (indol-3-yl)acetamide + H2O -> (indol-3-yl)acetate + ammonium in the cytosol. amidase, encoded by IPN24_11840.
Subsystem: indole-3-acetate biosynthesis III (bacteria)

- (indol-3-yl)acetamide + H2O -> (indol-3-yl)acetate + ammonium in the cytosol. amidase, encoded by IPN24_11840.
- L-tryptophan + 2-oxoglutarate <-> (indol-3-yl)pyruvate + L-glutamate in the cytosol. aspartate/tyrosine/aromatic aminotransferase, encoded by IPN24_14610.
Subsystem: indole-3-acetate biosynthesis II

- (indol-3-yl)acetamide + H2O -> (indol-3-yl)acetate + ammonium in the cytosol. amidase, encoded by IPN24_11840.
Subsystem: indole-3-acetate biosynthesis IV (bacteria)

- ATP + L-methionine + H2O -> S-adenosyl-L-methionine + phosphate + diphosphate in the cytosol. methionine adenosyltransferase, encoded by (IPN24_00135) or (IPN24_19620).
Subsystem: 2'-deoxymugineic acid phytosiderophore biosynthesis

- ATP + L-methionine + H2O -> S-adenosyl-L-methionine + phosphate + diphosphate in the cytosol. methionine adenosyltransferase, encoded by (IPN24_00135) or (IPN24_19620).
Subsystem: ethylene biosynthesis I (plants)

- ATP + L-methionine + H2O -> S-adenosyl-L-methionine + phosphate + diphosphate in the cytosol. methionine adenosyltransferase, encoded by (IPN24_00135) or (IPN24_19620).
Subsystem: S-adenosyl-L-methionine biosynthesis

- D-sedoheptulose 1,7-bisphosphate <-> glycerone phosphate + D-erythrose 4-phosphate in the cytosol. class I fructose-bisphosphate aldolase, encoded by (IPN24_10670) or (IPN24_08870).
Subsystem: sedoheptulose bisphosphate bypass

- L-serine + acetyl-CoA -> O-acetyl-L-serine + CoA in the cytosol. serine O-acetyltransferase, encoded by IPN24_09330.
Subsystem: N-3-oxalyl-L-2,3-diaminopropanoate biosynthesis

- L-serine + acetyl-CoA -> O-acetyl-L-serine + CoA in the cytosol. serine O-acetyltransferase, encoded by IPN24_09330.
Subsystem: D-cycloserine biosynthesis

- L-serine + acetyl-CoA -> O-acetyl-L-serine + CoA in the cytosol. serine O-acetyltransferase, encoded by IPN24_09330.
Subsystem: L-cysteine biosynthesis VI (reverse transsulfuration)

- putrescine + S-adenosyl 3-(methylsulfanyl)propylamine <-> H+ + spermidine + S-methyl-5'-thioadenosine in the cytosol. polyamine aminopropyltransferase, encoded by (IPN24_08330) or (IPN24_08930) or (IPN24_16940) or (IPN24_18585).
Subsystem: spermidine biosynthesis I

- H+ + H2O + (S)-1-pyrroline-5-carboxylate <-> L-glutamate-5-semialdehyde in the cytosol. L-glutamate 5-semialdehyde dehydratase (spontaneous), no gene assigned.
Subsystem: ethylene biosynthesis II (microbes)

- H+ + H2O + (S)-1-pyrroline-5-carboxylate <-> L-glutamate-5-semialdehyde in the cytosol. L-glutamate 5-semialdehyde dehydratase (spontaneous), no gene assigned.
Subsystem: L-proline degradation I

- H+ + H2O + (S)-1-pyrroline-5-carboxylate <-> L-glutamate-5-semialdehyde in the cytosol. L-glutamate 5-semialdehyde dehydratase (spontaneous), no gene assigned.
Subsystem: indolmycin biosynthesis

- succinate + CoA + ATP <-> succinyl-CoA + ADP + phosphate in the cytosol. ADP-forming succinate--CoA ligase subunit beta, encoded by (IPN24_16920) or (IPN24_16915).
Subsystem: pyruvate fermentation to acetate V

- a ubiquinone + succinate -> a ubiquinol + fumarate in the cytosol. succinate dehydrogenase flavoprotein subunit, encoded by (IPN24_01865) or (IPN24_01875) or (IPN24_01880).
Subsystem: succinate to cytochrome bo oxidase electron transfer

- a ubiquinone + succinate -> a ubiquinol + fumarate in the cytosol. succinate dehydrogenase flavoprotein subunit, encoded by (IPN24_01865) or (IPN24_01875) or (IPN24_01880).
Subsystem: succinate to cytochrome bd oxidase electron transfer

- succinate semialdehyde + H2O + NAD+ -> succinate + NADH + 2 H+ in the cytosol. NAD-dependent succinate-semialdehyde dehydrogenase, encoded by IPN24_03120.
Subsystem: 4-aminobutanoate degradation IV

- succinate semialdehyde + H2O + NAD+ -> succinate + NADH + 2 H+ in the cytosol. NAD-dependent succinate-semialdehyde dehydrogenase, encoded by IPN24_03120.
Subsystem: 4-aminobutanoate degradation I

- succinate semialdehyde + H2O + NAD+ -> succinate + NADH + 2 H+ in the cytosol. NAD-dependent succinate-semialdehyde dehydrogenase, encoded by IPN24_03120.
Subsystem: N-methylpyrrolidone degradation

- succinate semialdehyde + H2O + NAD+ -> succinate + NADH + 2 H+ in the cytosol. NAD-dependent succinate-semialdehyde dehydrogenase, encoded by IPN24_03120.
Subsystem: PWY-8346

- succinate semialdehyde + H2O + NAD+ -> succinate + NADH + 2 H+ in the cytosol. NAD-dependent succinate-semialdehyde dehydrogenase, encoded by IPN24_03120.
Subsystem: GABA shunt

- ATP + H+ + sulfate <-> adenosine 5'-phosphosulfate + diphosphate in the cytosol. sulfate adenylyltransferase subunit CysD, encoded by (IPN24_08335) or (IPN24_08340) or (IPN24_03230).
Subsystem: assimilatory sulfate reduction III

- ATP + H+ + sulfate <-> adenosine 5'-phosphosulfate + diphosphate in the cytosol. sulfate adenylyltransferase subunit CysD, encoded by (IPN24_08335) or (IPN24_08340) or (IPN24_03230).
Subsystem: sulfate activation for sulfonation

- ATP + H+ + sulfate <-> adenosine 5'-phosphosulfate + diphosphate in the cytosol. sulfate adenylyltransferase subunit CysD, encoded by (IPN24_08335) or (IPN24_08340) or (IPN24_03230).
Subsystem: PWY1ZNC-1

- ATP + H+ + sulfate <-> adenosine 5'-phosphosulfate + diphosphate in the cytosol. sulfate adenylyltransferase subunit CysD, encoded by (IPN24_08335) or (IPN24_08340) or (IPN24_03230).
Subsystem: assimilatory sulfate reduction II

- 2 superoxide + 2 H+ -> hydrogen peroxide + dioxygen in the cytosol. superoxide dismutase, encoded by IPN24_12505.
Subsystem: superoxide radicals degradation

- thiamine phosphate + ATP -> thiamine diphosphate + ADP in the cytosol. thiamine-phosphate kinase, encoded by IPN24_00375.
Subsystem: thiamine salvage I

- 4-methyl-5-(2-phosphooxyethyl)thiazole + 4-amino-2-methyl-5-(diphosphooxymethyl)pyrimidine + H+ -> thiamine phosphate + diphosphate in the cytosol. thiamine phosphate synthase, encoded by IPN24_04205.
Subsystem: thiamine diphosphate biosynthesis IV (eukaryotes)

- a 2,3,4-saturated fatty acyl CoA + H2O -> a 2,3,4-saturated fatty acid + CoA + H+ in the cytosol. acyl-CoA thioesterase, encoded by (IPN24_19965) or (IPN24_19425) or (IPN24_01175).
Subsystem: acyl-CoA hydrolysis

- an oxidized thioredoxin + NADPH + H+ -> a reduced thioredoxin + NADP+ in the cytosol. thioredoxin-disulfide reductase, encoded by IPN24_14410.
Subsystem: thioredoxin pathway

- L-threonine -> 2-oxobutanoate + ammonium in the cytosol. threonine ammonia-lyase, encoded by (IPN24_08575) or (IPN24_01250).
Subsystem: L-threonine degradation V

- L-threonine <-> glycine + acetaldehyde in the cytosol. threonine aldolase, encoded by IPN24_19535.
Subsystem: glycine biosynthesis IV

- L-threonine <-> glycine + acetaldehyde in the cytosol. threonine aldolase, encoded by IPN24_19535.
Subsystem: L-threonine degradation IV

- UDP-α-D-glucose + D-glucopyranose 6-phosphate -> α,α-trehalose 6-phosphate + UDP + H+ in the cytosol. trehalose-6-phosphate synthase, encoded by IPN24_07130.
- α,α-trehalose 6-phosphate + H2O -> α,α-trehalose + phosphate in the cytosol. trehalose-phosphatase, encoded by IPN24_07125.
Subsystem: trehalose biosynthesis I

- α,α-trehalose 6-phosphate + H2O -> α,α-trehalose + phosphate in the cytosol. trehalose-phosphatase, encoded by IPN24_07125.
Subsystem: trehalose biosynthesis III

- L-tryptophan + 2-oxoglutarate <-> (indol-3-yl)pyruvate + L-glutamate in the cytosol. aspartate/tyrosine/aromatic aminotransferase, encoded by IPN24_14610.
Subsystem: L-tryptophan degradation XIII (Stickland reaction)

- L-tryptophan + 2-oxoglutarate <-> (indol-3-yl)pyruvate + L-glutamate in the cytosol. aspartate/tyrosine/aromatic aminotransferase, encoded by IPN24_14610.
Subsystem: L-tryptophan degradation IV (via indole-3-lactate)

- L-tyrosine + 2-oxoglutarate <-> 3-(4-hydroxyphenyl)pyruvate + L-glutamate in the cytosol. aspartate/tyrosine/aromatic aminotransferase, encoded by IPN24_14610.
Subsystem: atromentin biosynthesis

- L-tyrosine + 2-oxoglutarate <-> 3-(4-hydroxyphenyl)pyruvate + L-glutamate in the cytosol. aspartate/tyrosine/aromatic aminotransferase, encoded by IPN24_14610.
Subsystem: L-tyrosine degradation IV (to 4-methylphenol)

- L-tyrosine + 2-oxoglutarate <-> 3-(4-hydroxyphenyl)pyruvate + L-glutamate in the cytosol. aspartate/tyrosine/aromatic aminotransferase, encoded by IPN24_14610.
Subsystem: 4-hydroxyphenylpyruvate biosynthesis

- L-tyrosine + 2-oxoglutarate <-> 3-(4-hydroxyphenyl)pyruvate + L-glutamate in the cytosol. aspartate/tyrosine/aromatic aminotransferase, encoded by IPN24_14610.
Subsystem: (S)-reticuline biosynthesis I

- L-tyrosine + 2-oxoglutarate <-> 3-(4-hydroxyphenyl)pyruvate + L-glutamate in the cytosol. aspartate/tyrosine/aromatic aminotransferase, encoded by IPN24_14610.
Subsystem: 4-hydroxybenzoate biosynthesis I (eukaryotes)

- L-tyrosine + 2-oxoglutarate <-> 3-(4-hydroxyphenyl)pyruvate + L-glutamate in the cytosol. aspartate/tyrosine/aromatic aminotransferase, encoded by IPN24_14610.
Subsystem: L-tyrosine degradation V (Stickland reaction)

- L-tyrosine + 2-oxoglutarate <-> 3-(4-hydroxyphenyl)pyruvate + L-glutamate in the cytosol. aspartate/tyrosine/aromatic aminotransferase, encoded by IPN24_14610.
Subsystem: L-tyrosine degradation III

- L-tyrosine + 2-oxoglutarate <-> 3-(4-hydroxyphenyl)pyruvate + L-glutamate in the cytosol. aspartate/tyrosine/aromatic aminotransferase, encoded by IPN24_14610.
Subsystem: rosmarinic acid biosynthesis I

- L-tyrosine + 2-oxoglutarate <-> 3-(4-hydroxyphenyl)pyruvate + L-glutamate in the cytosol. aspartate/tyrosine/aromatic aminotransferase, encoded by IPN24_14610.
Subsystem: L-tyrosine degradation II

- L-tyrosine + 2-oxoglutarate <-> 3-(4-hydroxyphenyl)pyruvate + L-glutamate in the cytosol. aspartate/tyrosine/aromatic aminotransferase, encoded by IPN24_14610.
Subsystem: L-tyrosine biosynthesis I

- UDP-N-acetyl-α-D-glucosamine <-> UDP-N-acetyl-α-D-mannosamine in the cytosol. UDP-N-acetylglucosamine 2-epimerase (non-hydrolyzing), encoded by (IPN24_05565) or (IPN24_13310).
Subsystem: poly(glycerol phosphate) wall teichoic acid biosynthesis

- UDP-N-acetyl-α-D-glucosamine <-> UDP-N-acetyl-α-D-mannosamine in the cytosol. UDP-N-acetylglucosamine 2-epimerase (non-hydrolyzing), encoded by (IPN24_05565) or (IPN24_13310).
Subsystem: UDP-N-acetyl-alpha-D-mannosaminouronate biosynthesis

- UDP-N-acetyl-α-D-glucosamine <-> UDP-N-acetyl-α-D-mannosamine in the cytosol. UDP-N-acetylglucosamine 2-epimerase (non-hydrolyzing), encoded by (IPN24_05565) or (IPN24_13310).
Subsystem: poly(3-O-beta-D-glucopyranosyl-N-acetylgalactosamine 1-phosphate) wall teichoic acid biosynthesis

- UDP-N-acetyl-α-D-glucosamine <-> UDP-N-acetyl-α-D-mannosamine in the cytosol. UDP-N-acetylglucosamine 2-epimerase (non-hydrolyzing), encoded by (IPN24_05565) or (IPN24_13310).
Subsystem: Salmonella enterica serotype O:54 O antigen biosynthesis

- UDP-N-acetyl-α-D-glucosamine <-> UDP-N-acetyl-α-D-mannosamine in the cytosol. UDP-N-acetylglucosamine 2-epimerase (non-hydrolyzing), encoded by (IPN24_05565) or (IPN24_13310).
Subsystem: Escherichia coli serotype O:1B/Salmonella enterica serotype O:42 O antigen biosynthesis

- UDP-N-acetyl-α-D-glucosamine <-> UDP-N-acetyl-α-D-mannosamine in the cytosol. UDP-N-acetylglucosamine 2-epimerase (non-hydrolyzing), encoded by (IPN24_05565) or (IPN24_13310).
Subsystem: Escherichia coli serotype O:85/Salmonella enterica serotype O:17 O antigen biosynthesis

- UDP-N-acetyl-α-D-glucosamine <-> UDP-N-acetyl-α-D-mannosamine in the cytosol. UDP-N-acetylglucosamine 2-epimerase (non-hydrolyzing), encoded by (IPN24_05565) or (IPN24_13310).
Subsystem: poly(ribitol phosphate) wall teichoic acid biosynthesis I (B. subtilis)

- UDP-N-acetyl-α-D-glucosamine <-> UDP-N-acetyl-α-D-mannosamine in the cytosol. UDP-N-acetylglucosamine 2-epimerase (non-hydrolyzing), encoded by (IPN24_05565) or (IPN24_13310).
Subsystem: poly(ribitol phosphate) wall teichoic acid biosynthesis II (S. aureus)

- UDP-α-D-glucose <-> UDP-α-D-galactose in the cytosol. UDP-glucose 4-epimerase GalE, encoded by IPN24_08315.
Subsystem: superpathway of UDP-glucose-derived O-antigen building blocks biosynthesis

- UDP-α-D-glucose <-> UDP-α-D-galactose in the cytosol. UDP-glucose 4-epimerase GalE, encoded by IPN24_08315.
Subsystem: mycolyl-arabinogalactan-peptidoglycan complex biosynthesis

- UDP-α-D-glucose <-> UDP-α-D-galactose in the cytosol. UDP-glucose 4-epimerase GalE, encoded by IPN24_08315.
Subsystem: colanic acid building blocks biosynthesis

- UDP-α-D-glucose <-> UDP-α-D-galactose in the cytosol. UDP-glucose 4-epimerase GalE, encoded by IPN24_08315.
Subsystem: D-galactose detoxification

- UDP-α-D-glucose <-> UDP-α-D-galactose in the cytosol. UDP-glucose 4-epimerase GalE, encoded by IPN24_08315.
Subsystem: UDP-alpha-D-galactose biosynthesis

- 5-phospho-α-D-ribose 1-diphosphate + uracil -> diphosphate + UMP in the cytosol. uracil phosphoribosyltransferase, encoded by (IPN24_16575) or (IPN24_08645).
Subsystem: pyrimidine nucleobases salvage I

- uroporphyrinogen-III + 4 H+ -> coproporphyrinogen III + 4 CO2 in the cytosol. uroporphyrinogen decarboxylase, encoded by IPN24_06500.
Subsystem: heme b biosynthesis IV (Gram-positive bacteria)

- S-adenosyl-L-methionine + uroporphyrinogen-III -> H+ + precorrin-1 + S-adenosyl-L-homocysteine in the cytosol. uroporphyrinogen-III C-methyltransferase, encoded by IPN24_12005.
Subsystem: cob(II)yrinate a,c-diamide biosynthesis II (late cobalt incorporation)

- S-adenosyl-L-methionine + uroporphyrinogen-III -> H+ + precorrin-1 + S-adenosyl-L-homocysteine in the cytosol. uroporphyrinogen-III C-methyltransferase, encoded by IPN24_12005.
Subsystem: factor 430 biosynthesis

- S-adenosyl-L-methionine + uroporphyrinogen-III -> H+ + precorrin-1 + S-adenosyl-L-homocysteine in the cytosol. uroporphyrinogen-III C-methyltransferase, encoded by IPN24_12005.
Subsystem: siroheme biosynthesis

- S-adenosyl-L-methionine + uroporphyrinogen-III -> H+ + precorrin-1 + S-adenosyl-L-homocysteine in the cytosol. uroporphyrinogen-III C-methyltransferase, encoded by IPN24_12005.
Subsystem: cob(II)yrinate a,c-diamide biosynthesis I (early cobalt insertion)